nvulgaris (SophiaSantos/DesignOptimizationMicrobialCommunities): Thiamine metabolism
Organism: an organism or community that the file does not name
11 reactions.
The model file names no subsystems; reactions are grouped by the subsystem or pathway that their identifiers have in BiGG, VMH, KEGG or MetaCyc, so a group may be only a fragment of its pathway.

1. Glycine+Oxygen<=>Iminoglycine+Hydrogenperoxide (R07463_C4__cytop)
   o2 Oxygen + gly Glycine ⇌ dhgly Iminoglycine + h2o2_Hydrogen peroxide_H2O2  (CYTOPLASMIC)

2. 1-Deoxy-D-xylulose5-phosphate+Iminoglycine+Thiocarboxy-[sulfur-carrierprotein]=>2-[(2R,5Z)-2-Carboxy-4-methylthiazol-5(2H)-ylidene]ethylphosphate+Sulfur-carrierprotein+2H2O (R10247_C4__cytop)
   dhgly Iminoglycine + C15814_Thiocarboxy-[sulfur-carrier protein]_C4H7N2O2SR + dxyl5p_1-Deoxy-D-xylulose 5-phosphate_C5H11O7P → C15810_Sulfur-carrier protein_C4H7N2O3R + C20246_2-[(2R,5Z)-2-Carboxy-4-methylthiazol-5(2H)-ylidene]ethyl phosphate_C7H10NO6PS + 2 H2O  (CYTOPLASMIC)

3. Sulfur-carrierprotein+ATP<=>Adenylyl-[sulfur-carrierprotein]+Diphosphate (R07459_C4__cytop)
   C15810_Sulfur-carrier protein_C4H7N2O3R + atp ATP ⇌ ppi Diphosphate + C15813_Adenylyl-[sulfur-carrier protein]_C14H19N7O9PR  (CYTOPLASMIC)

4. [Enzyme]-S-sulfanylcysteine+Adenylyl-[sulfur-carrierprotein]+Ubiquinol<=>AMP+Thiocarboxy-[sulfur-carrierprotein]+[Enzyme]-cysteine+Ubiquinone (R07461_C4__cytop)
   C00390 Ubiquinol C14H20O4(C5H8)n + C15813_Adenylyl-[sulfur-carrier protein]_C14H19N7O9PR + C15812 [Enzyme]-S-sulfanylcysteine ⇌ C15811 [Enzyme]-cysteine + C15814_Thiocarboxy-[sulfur-carrier protein]_C4H7N2O2SR + amp AMP + C00399 Ubiquinone C14H18O4(C5H8)n  (CYTOPLASMIC)

5. [Enzyme]-cysteine+L-Cysteine=>[Enzyme]-S-sulfanylcysteine+L-Alanine (R07460_C4__cytop)
   cys L L-Cysteine + C15811 [Enzyme]-cysteine → C15812 [Enzyme]-S-sulfanylcysteine + ala L L-Alanine  (CYTOPLASMIC)

6. 4-Amino-5-hydroxymethyl-2-methylpyrimidinediphosphate+2-(2-Carboxy-4-methylthiazol-5-yl)ethylphosphate+H+<=>Thiaminmonophosphate+Diphosphate+CO2 (R10712_C4__cytop)
   2mahmp_4-Amino-5-hydroxymethyl-2-methylpyrimidine diphosphate_C6H11N3O7P2 + C20247_2-(2-Carboxy-4-methylthiazol-5-yl)ethyl phosphate_C7H10NO6PS + h H+ ⇌ ppi Diphosphate + thmmp_Thiamin monophosphate_C12H18N4O4PS + co2 CO2  (CYTOPLASMIC)

7. ATP+Thiaminmonophosphate<=>ADP+Thiamindiphosphate (R00617_C4__cytop)
   thmmp_Thiamin monophosphate_C12H18N4O4PS + atp ATP ⇌ adp ADP + thmpp_Thiamin diphosphate_C12H19N4O7P2S  (CYTOPLASMIC)

8. 2-[(2R,5Z)-2-Carboxy-4-methylthiazol-5(2H)-ylidene]ethylphosphate<=>2-(2-Carboxy-4-methylthiazol-5-yl)ethylphosphate (R09977_C4__cytop)
   C20246_2-[(2R,5Z)-2-Carboxy-4-methylthiazol-5(2H)-ylidene]ethyl phosphate_C7H10NO6PS ⇌ C20247_2-(2-Carboxy-4-methylthiazol-5-yl)ethyl phosphate_C7H10NO6PS  (CYTOPLASMIC)

9. Pyruvate+D-Glyceraldehyde3-phosphate<=>1-Deoxy-D-xylulose5-phosphate+CO2 (R05636_C4__cytop)
   g3p_D-Glyceraldehyde 3-phosphate_C3H7O6P + pyr Pyruvate ⇌ co2 CO2 + dxyl5p_1-Deoxy-D-xylulose 5-phosphate_C5H11O7P  (CYTOPLASMIC)

10. Aminoimidazoleribotide+S-Adenosyl-L-methionine=>4-Amino-2-methyl-5-(phosphooxymethyl)pyrimidine+5'-Deoxyadenosine+L-Methionine+Formate+CO (R03472_C4__cytop)
   amet S-Adenosyl-L-methionine + C03373_Aminoimidazole ribotide_C8H14N3O7P → met L L-Methionine + dad 5 5-Deoxyadenosine + co CO CO + C04556 4-Amino-2-methyl-5-(phosphooxymethyl)pyrimidine + for Formate  (CYTOPLASMIC)

11. ATP+4-Amino-2-methyl-5-(phosphooxymethyl)pyrimidine=>ADP+4-Amino-5-hydroxymethyl-2-methylpyrimidinediphosphate (R04509_C4__cytop)
   atp ATP + C04556 4-Amino-2-methyl-5-(phosphooxymethyl)pyrimidine → 2mahmp_4-Amino-5-hydroxymethyl-2-methylpyrimidine diphosphate_C6H11N3O7P2 + adp ADP  (CYTOPLASMIC)